Alcanivorax-pacificus (paromita98/RECONSTRUCTION-OF-GENOME-SCALE-METABOLIC-MODEL): phosphatidylcholine biosynthesis II
Organism: Isoalcanivorax pacificus
4 reactions.

1. CDP-choline:1,2-diacyl-sn-glycerol cholinephosphotransferase, EC 2.7.8.2, 2.7.8.16
   1,2-Diacyl-sn-glycerol + CDPcholine -> H+ + CMP + Lecithin  (cytosol)
   KEGG R01321; MetaNetX MNXR106923

2. CDP-choline:1-alkyl-2-acetylglycerol cholinephosphotransferase, EC 2.7.8.2, 2.7.8.16
   CDPcholine + 1-Alkyl-2-acetyl-sn-glycerol <-> H+ + CMP + 2-Acetyl-1-alkyl-sn-glycero-3-phosphocholine  (cytosol)
   KEGG R04321; MetaNetX MNXR108810

3. CMP-N-trimethyl-2-aminoethylphosphonate:1,2-diacylglycerol cholinephosphotransferase, EC 2.7.8.2, 2.7.8.16
   1,2-Diacyl-sn-glycerol + CMP-2-trimethylaminoethylphosphonate <-> H+ + CMP + Diacylglyceryl-2-trimethylaminoethylphosphonate  (cytosol)
   KEGG R04922; MetaNetX MNXR109221

4. rxn07266, EC 2.7.8.2, 2.7.8.16
   CDPcholine + 1-Alkyl-2-acylglycerol <-> H+ + CMP + 1-Radyl-2-acyl-sn-glycero-3-phosphocholine  (cytosol)
   MetaNetX MNXR95531